One subsystem of Path2Models BMID000000141449, a genome-scale metabolic model of Thioalkalivibrio sp. (strain HL-EbGR7): 6 reactions and 22 genes.
The model assigns no subsystems; reactions are grouped by the KEGG pathway of their KEGG reaction, so a group may be only a fragment of its pathway. Arrows are two-way because the pipeline did not curate directions.

- H(+) + ADP + phosphate + UDP-N-acetylmuramoyl-L-alanyl-D-glutamate(4-) ⇌ UDP-N-acetylmuramoyl-L-alaninate(3-) + ATP + D-glutamate in the intracellular. UDP-N-acetylmuramoyl-L-alanine:D-glutamate ligase(ADP-forming) (EC 6.3.2.9), encoded by Tgr7_0767 or MetaCyc_GH5B_770_MONOMER. KEGG R02783.
- L-glutamate ⇌ D-glutamate in the intracellular. glutamate racemase (EC 5.1.1.3), no gene assigned. KEGG R00260.
- H(+) + UDP-N-acetylmuramoyl-L-alaninate(3-) + ADP + phosphate ⇌ ATP + L-alanine zwitterion + UDP-N-acetyl-alpha-D-muramate in the intracellular. UDP-N-acetylmuramate:L-alanine ligase (ADP-forming) (EC 6.3.2.8), encoded by Tgr7_0770 or MetaCyc_GH5B_773_MONOMER. KEGG R03193.
- H2O + L-glutamine zwitterion ⇌ NH4(+) + L-glutamate in the intracellular. L-Glutamine amidohydrolase (EC 1.4.1.13, 1.4.7.1, 3.5.1.2, 3.5.1.38, 4.3.3.6, 6.3.5.4, 6.3.5.5), encoded by Tgr7_1698 or Tgr7_3085 or Tgr7_3259 or MetaCyc_GH5B_185_MONOMER or MetaCyc_GH5B_489_MONOMER or MetaCyc_GH5B_987_MONOMER or MetaCyc_GH5B_989_MONOMER or MetaCyc_GH5B_1728_MONOMER or MetaCyc_GH5B_2226_MONOMER or MetaCyc_GH5B_2398_MONOMER or MetaCyc_GH5B_2425_MONOMER or MetaCyc_GH5B_3066_MONOMER or MetaCyc_GH5B_2505_MONOMER or MetaCyc_GH5B_3080_MONOMER. KEGG R00256.
- H2O + NAD(+) + L-glutamate ⇌ H(+) + NADH(2-) + NH4(+) + 2-oxoglutarate in the intracellular. L-glutamate:NAD+ oxidoreductase (deaminating) (EC 1.4.1.2, 1.4.1.3, 1.4.1.4), encoded by Tgr7_1853 or Tgr7_1760 or Tgr7_3019 or Tgr7_3033. KEGG R00243.
- H2O + NADP(+) + L-glutamate ⇌ H(+) + NH4(+) + 2-oxoglutarate + NADPH in the intracellular. L-Glutamate:NADP+ oxidoreductase (deaminating) (EC 1.4.1.13, 1.4.1.2, 1.4.1.3, 1.4.1.4), encoded by Tgr7_1853 or Tgr7_1760 or Tgr7_3019 or Tgr7_3033 or MetaCyc_GH5B_2226_MONOMER or MetaCyc_GH5B_3066_MONOMER. KEGG R00248.

Genes: Tgr7_1853, Tgr7_1760, Tgr7_3019, Tgr7_3033, MetaCyc_GH5B_2226_MONOMER, MetaCyc_GH5B_3066_MONOMER, Tgr7_0770, MetaCyc_GH5B_773_MONOMER, Tgr7_0767, MetaCyc_GH5B_770_MONOMER, Tgr7_1698, Tgr7_3085, Tgr7_3259, MetaCyc_GH5B_185_MONOMER, MetaCyc_GH5B_489_MONOMER, MetaCyc_GH5B_987_MONOMER, MetaCyc_GH5B_989_MONOMER, MetaCyc_GH5B_1728_MONOMER, MetaCyc_GH5B_2398_MONOMER, MetaCyc_GH5B_2425_MONOMER, MetaCyc_GH5B_2505_MONOMER, MetaCyc_GH5B_3080_MONOMER

Subsystem: D-Glutamine and D-glutamate metabolism